Pathway: Propanoate metabolism - Campylobacter jejuni RM1221
KEGG pathway cjr00640
Organism: Campylobacter jejuni RM1221 (Prokaryotes > Bacteria > Campylobacterota > Campylobacter)
Genes are placed on KEGG's reference pathway by orthology. The organism may not use every step.
Class: Metabolism > Carbohydrate metabolism

[Reactions]
(Z)-But-2-ene-1,2,3-tricarboxylate <=> (2S,3R)-3-Hydroxybutane-1,2,3-tricarboxylate. (2S,3R)-3-Hydroxybutane-1,2,3-tricarboxylate <=> (Z)-But-2-ene-1,2,3-tricarboxylate + H2O (R04425, EC 4.2.1.99). Catalysed by aconitate hydratase 2 / 2-methylisocitrate dehydratase: acnB (CJE0922).
Propanoyl-CoA <=> Propionyladenylate. Propionyladenylate + CoA <=> AMP + Propanoyl-CoA (R00926, EC 6.2.1.1). Catalysed by acetyl-CoA synthetase: acs (CJE1708).
Propionyladenylate <=> Propanoate. ATP + Propanoate <=> Diphosphate + Propionyladenylate (R01354, EC 6.2.1.1). Catalysed by acetyl-CoA synthetase: acs.
Propanoyl phosphate <=> Propanoyl-CoA. Propanoyl-CoA + Orthophosphate <=> Propanoyl phosphate + CoA (R00921, EC 2.3.1.8). Catalysed by phosphate acetyltransferase: pta (CJE0787).
Propanoate <=> Propanoyl phosphate. ATP + Propanoate <=> ADP + Propanoyl phosphate (R01353, EC 2.7.2.1). Catalysed by acetate kinase: ackA (CJE0788).
Acetyl-CoA => Malonyl-CoA. ATP + Acetyl-CoA + HCO3- <=> ADP + Orthophosphate + Malonyl-CoA (R00742, EC 6.4.1.2). Catalysed by acetyl-CoA carboxylase, biotin carboxylase subunit: accC-2 (CJE1482); acetyl-CoA carboxylase carboxyl transferase subunit alpha: accA (CJE0495); acetyl-CoA carboxylase carboxyl transferase subunit beta: accD (CJE0122); acetyl-CoA carboxylase biotin carboxyl carrier protein: accB (CJE1483).
Succinate <=> Succinyl-CoA. ATP + Succinate + CoA <=> ADP + Orthophosphate + Succinyl-CoA (R00405, EC 6.2.1.5). Catalysed by succinyl-CoA synthetase alpha subunit: sucD (CJE0638); succinyl-CoA synthetase beta subunit: sucC (CJE0637).
2-Hydroxybutanoic acid <=> 2-Oxobutanoate. 2-Hydroxybutanoic acid + NAD+ <=> 2-Oxobutanoate + NADH + H+ (R01000, EC 1.1.1.27). Catalysed by L-lactate dehydrogenase: ldh (CJE1301).

[Compounds on the reference map, across all species]
Acetyl-CoA; Succinate; Thiamin diphosphate; Malonyl-CoA; Succinyl-CoA; beta-Alanine; Propanoyl-CoA; 2-Oxobutanoate; Glycerone phosphate; Propanoate; (S)-Lactate; 3-Oxopropanoate; (S)-Lactaldehyde; Propanal; Acrylic acid; Methylglyoxal; Propane-1,2-diol; (S)-Methylmalonyl-CoA; Propynoate; Lactoyl-CoA; Propenoyl-CoA; 3-Hydroxypropanoate; (R)-Methylmalonyl-CoA; Methylmalonate; 2-Methylcitrate; beta-Alanyl-CoA; Propanoyl phosphate; (Z)-But-2-ene-1,2,3-tricarboxylate; (2S,3R)-3-Hydroxybutane-1,2,3-tricarboxylate; Hydroxyacetone; 3-Hydroxypropionyl-CoA; Propane-1-ol; Propionyladenylate; 2-Hydroxybutanoic acid; 3-Oxopropionyl-CoA; (S)-Methylmalonate semialdehyde; Enzyme N6-(lipoyl)lysine; Enzyme N6-(dihydrolipoyl)lysine; 2-(alpha-Hydroxypropyl)thiamine diphosphate; Enzyme N6-(S-propyldihydrolipoyl)lysine; 2-Methyl-trans-aconitate

[Related pathways]
Glycolysis / Gluconeogenesis; Citrate cycle (TCA cycle); Glycine, serine and threonine metabolism; Cysteine and methionine metabolism; Valine, leucine and isoleucine degradation; beta-Alanine metabolism; Pyruvate metabolism; C5-Branched dibasic acid metabolism; Pantothenate and CoA biosynthesis
